Thiamine metabolism in Saccharomyces cerevisiae S288C
Subsystem of Results_151006_Aerobic_0.25_iMM904_NADcorrected_1127_FTHFLm_g_m_n_c (tlawrence3/Tasmanian-Devil), a genome-scale metabolic model of Saccharomyces cerevisiae S288C. It holds 3 reactions and 1 gene.
The model file names no subsystems; reactions are grouped by the subsystem or pathway that their identifiers have in BiGG, VMH, KEGG or MetaCyc, so a group may be only a fragment of its pathway.

- Thiamin_monophosphate => Thiamin in the cytosol. Thiamin phosphatase (EC 3.1.3.2), no gene assigned.
- Thiamin => Thiamine_diphosphate in the cytosol. Thiamine diphosphokinase (EC 2.7.6.2), encoded by THI80 [YOR143C].
- Thiamine_diphosphate => Thiamin_triphosphate in the cytosol. Thiamine diphosphate kinase (EC 2.7.4.15, 2.7.6.2), encoded by THI80 [YOR143C].